One carbon pool by folate in Corynebacterium kroppenstedtii
Subsystem of 2828363.26 (emmamglass/ProbioticsAndWomensHealth), a genome-scale metabolic model of Corynebacterium kroppenstedtii. It holds 15 reactions and 13 genes.
The model file names no subsystems; reactions are grouped by the subsystem or pathway that their identifiers have in BiGG, VMH, KEGG or MetaCyc, so a group may be only a fragment of its pathway.
Identifiers like ckp:ckrop_0299 are KEGG genes, often of other species, which seem to stand in for this genome's matching genes.

reaction | equation | compartment | EC | gene rule | PMID
rxn24149_c: RXN-6321 | 5-Formyltetrahydrofolate + H+ -> 5-10-Methenyltetrahydrofolate + H2O | cytosol | 2.1.2.10 | ckp:ckrop_0299 or nio:NITINOP_1918 | -
rxn35343_c: N2-Formyl-N1-(5-phospho-D-ribosyl)glycinamide formyltransferase | N-Formyl-GAR + 2 H+ + Tetrahydrofolate <-> GAR + H2O + 5-10-Methenyltetrahydrofolate | cytosol | 2.1.2.2 | ckp:ckrop_0474 or ckp:ckrop_1721 | -
rxn35246_c: Methenyltetrahydrofolate Cyclohydrolase | H+ + 10-Formyltetrahydrofolate <-> H2O + 5-10-Methenyltetrahydrofolate | cytosol | 3.5.4.9 | ckp:ckrop_1579 | -
rxn32777_c: Methylenetetrahydrofolate Dehydrogenase (Nadp+) | NADPH + 5-10-Methenyltetrahydrofolate <-> NADP + 5-10-Methylenetetrahydrofolate | cytosol | 1.5.1.5 | ckp:ckrop_1579 | -
rxn35346_c: 5-Methyltetrahydrofolate:Nad+ Oxidoreductase | NADH + H+ + 5-10-Methylenetetrahydrofolate <-> 5-Methyltetrahydrofolate + NAD | cytosol | 1.5.1.20 | ckp:ckrop_0733 | -
rxn31870_c: 5,10-methylenetetrahydrofolate reductase (FADH)-(NADP) | NADPH + H+ + 5-10-Methylenetetrahydrofolate <-> NADP + 5-Methyltetrahydrofolate | cytosol | 1.5.1.20 | ckp:ckrop_0733 | -
rxn32228_c: 5-Formyltetrahydrofolate Cyclo-Ligase | ATP + 5-Formyltetrahydrofolate -> ADP + Phosphate + 5-10-Methenyltetrahydrofolate | cytosol | 6.3.3.2 | lpil:LIP_0154 or ckp:ckrop_0489 | -
rxn30128_c: 10-Formyltetrahydrofolate:L-methionyl-tRNA N-formyltransferase | 10-Formyltetrahydrofolate + L-Methionyl-tRNA <-> N-Formylmethionyl-tRNA + H+ + Tetrahydrofolate | cytosol | 2.1.2.9 | tmr:Tmar_0918 or thef:E1B22_08265 or ckp:ckrop_0981 | -
rxn12649_c: 5,6,7,8-Tetrahydrofolate:Nadp+ Oxidoreductase | Folate + 2 NADPH + 2 H+ <-> 2 NADP + Tetrahydrofolate | cytosol | 1.5.1.3 | ckp:ckrop_0460 | -
rxn30104_c: 5,6,7,8-tetrahydrofolate:NADP+ oxidoreductase | NADP + Tetrahydrofolate <-> NADPH + H+ + Dihydrofolate | cytosol | 1.5.1.3 | ckp:ckrop_0460 | -
rxn01601_c: Dihydrofolate:NAD+ oxidoreductase | NAD + Dihydrofolate <-> NADH + H+ + Folate | cytosol | 1.5.1.3 | ckp:ckrop_0460 | -
rxn14120_c: 5,6,7,8-Tetrahydrofolate:NAD+ oxidoreductase | 2 NAD + Tetrahydrofolate <-> 2 NADH + 2 H+ + Folate | cytosol | 1.5.1.3 | ckp:ckrop_0460 | -
rxn01602_c: Dihydrofolate:NADP+ oxidoreductase | NADP + Dihydrofolate <-> NADPH + H+ + Folate | cytosol | 1.5.1.3 | ckp:ckrop_0460 | -
rxn32434_c: 5,6,7,8-Tetrahydrofolate:NAD+ oxidoreductase | NADH + H+ + Dihydrofolate <-> NAD + Tetrahydrofolate | cytosol | 1.5.1.3 | ckp:ckrop_0460 | -
rxn31923_c: Formate--Tetrahydrofolate Ligase | ATP + Formate + Tetrahydrofolate <-> ADP + Phosphate + 10-Formyltetrahydrofolate | cytosol | 6.3.4.3 | ckp:ckrop_0617 | -